One subsystem of AGORA2 Escherichia coli MP021017 2, a genome-scale metabolic model of Escherichia coli MP021017 2, version 2.01: 30 reactions and 52 genes.

1. 2-dehydro-3-deoxy-D-pentonate aldolase
   2-Dehydro-3-deoxy-L-pentonate <-> glycolaldehyde + Pyruvate  (cytosol)
   Genes: WP_001198722.1

2. 2-Dehydro-3-deoxy-D-fuconate glycolaldehyde
   2-Dehydro-3-deoxy-D-fuconate <-> (R)-lactaldehyde + Pyruvate  (cytosol)
   Genes: WP_001198722.1

3. lacaldehyde reductase (R-propane-1,2-diol forming), EC 1.1.1.77
   H+ + (R)-lactaldehyde + NADH <-> (R)-propane-1,2-diol + NAD+  (cytosol)
   Genes: WP_000013588.1 or ECMP0210172_RS16925

4. arabinose-5-phosphate isomerase, EC 5.3.1.13
   D-ribulose 5-phosphate(2-) <-> D-Arabinose 5-phosphate  (cytosol)
   Genes: ECMP0210172_RS19365 or ECMP0210172_RS17155

5. D-arabitol dehydrogenase, EC 1.1.1.11
   D-Arabitol + NAD+ <-> H+ + NADH + D-xylulose  (cytosol)
   Genes: (ECMP0210172_RS12820 or WP_001005232.1) or (WP_001005232.1 or ECMP0210172_RS12820)

6. xylose isomerase, EC 5.3.1.5
   aldehydo-D-xylose <-> D-xylulose  (cytosol)
   Genes: (ECMP0210172_RS21265 or WP_001149592.1) or (WP_001636935.1 or ECMP0210172_RS23845)

7. altronate hydrolase, EC 4.2.1.7
   D-Altronate -> 2-Dehydro-3-deoxy-D-gluconate + H2O  (cytosol)
   Genes: ECMP0210172_RS18805 or WP_001375202.1 or WP_001691318.1

8. 2-dehydro-3-deoxygluconokinase, EC 2.7.1.178, 2.7.1.45
   2-Dehydro-3-deoxy-D-gluconate + ATP -> 2-Dehydro-3-deoxy-D-gluconate 6-phosphate + ADP + H+  (cytosol)
   Genes: ECMP0210172_RS21035

9. 2-deoxy-D-gluconate 3-dehydrogenase
   2-Dehydro-3-deoxy-D-gluconate + NAD+ <-> 2,5-Diketo-3-deoxy-D-gluconate + H+ + NADH  (cytosol)
   Genes: ECMP0210172_RS17150 or WP_000603504.1

10. L-arabinose isomerase, EC 5.3.1.4
   L-arabinose <-> L-Ribulose  (cytosol)
   Genes: (ECMP0210172_RS01775 or WP_001408194.1) or (ECMP0210172_RS00330 or ECMP0210172_RS09925 or WP_001409884.1 or ECMP0210172_RS12625 or ECMP0210172_RS00635)

11. ATP:D-glucuronate 1-phosphotransferase
   ATP + D-glucuronate <-> 1-Phospho-alpha-D-glucuronate + ADP  (cytosol)
   Genes: ECMP0210172_RS12840

12. 2-deoxy-D-gluconate 3-dehydrogenase
   2-Deoxy-D-gluconate + NAD+ <-> 3-Dehydro-2-deoxy-D-gluconate + H+ + NADH  (cytosol)
   Genes: ECMP0210172_RS17150

13. D ribose aldose ketose isomerase
   D-ribose <-> D-ribulose  (cytosol)
   Genes: ECMP0210172_RS07930

14. ribitol dehydrogenase, EC 1.1.1.56
   NAD+ + D-ribitol <-> H+ + NADH + D-ribulose  (cytosol)
   Genes: ECMP0210172_RS12835 or ECMP0210172_RS12835

15. L-Galactono-1,4-lactone:oxygen 3-oxidoreductase
   L-Galactono-1,4-lactone + O2 <-> L-ascorbate + Hydrogen peroxide + H+  (cytosol)
   Genes: WP_000853968.1

16. ATP:D-galacturonate 1-phosphotransferase
   ATP + D-Galacturonate <-> ADP + D-Galacturonate 1-phosphate  (cytosol)
   Genes: WP_001295424.1

17. glucuronate isomerase (D-glucuronate), EC 5.3.1.12
   D-glucuronate <-> D-Fructuronate  (cytosol)
   Genes: ECMP0210172_RS18810 or WP_001472313.1

18. Mannonate oxidoreductase, EC 1.1.1.57
   D-Mannonate + NAD+ <-> D-Fructuronate + H+ + NADH  (cytosol)
   Genes: (WP_000527780.1 or ECMP0210172_RS01005 or WP_001091933.1 or ECMP0210172_RS09515) or WP_001412302.1

19. glucuronate isomerase (D-galacturonate), EC 5.3.1.12
   D-Galacturonate <-> D-Tagaturonate  (cytosol)
   Genes: ECMP0210172_RS18810 or WP_001472313.1

20. tagaturonate reductase, EC 1.1.1.58
   D-Altronate + NAD+ <-> H+ + NADH + D-Tagaturonate  (cytosol)
   Genes: ECMP0210172_RS09395 or WP_000854624.1

21. 3-keto-L-gulonate 6-phosphate decarboxylase, EC 4.1.1.85
   3-keto-L-gulonate-6-phosphate + H+ -> CO2 + L-Xylulose 5-phosphate  (cytosol)
   Genes: ECMP0210172_RS24775

22. L-ribulose-5-phosphate 3-epimerase, EC 5.1.3.22, 5.-.-.-
   L-Ribulose 5-phosphate <-> L-Xylulose 5-phosphate  (cytosol)
   Genes: 1116058.3.4038_38.peg

23. D-mannonate hydrolyase, EC 4.2.1.8
   D-Mannonate -> 2-Dehydro-3-deoxy-D-gluconate + H2O  (cytosol)
   Genes: ECMP0210172_RS01000 or WP_000438566.1

24. ATP:D-ribulose-5-phosphate 1-phosphotransferase, EC 2.7.1.19
   ATP + D-ribulose 5-phosphate(2-) <-> ADP + H+ + D-Ribulose 1,5-bisphosphate  (cytosol)
   Genes: WP_001274680.1 or ECMP0210172_RS01395

25. L-ribulose-phosphate 4-epimerase, EC 5.1.3.4
   L-Ribulose 5-phosphate <-> D-xylulose 5-phosphate(2-)  (cytosol)
   Genes: WP_001411594.1 or ECMP0210172_RS01770 or WP_001408193.1

26. Rhamnulokinase, EC 2.7.1.5
   ATP + L-xylulose <-> ADP + H+ + L-Xylulose 1-phosphate  (cytosol)
   Genes: ECMP0210172_RS23225 or WP_000144074.1

27. UDP-glucose 4,6-hydro-lyase (UDP-4-dehydro-6-deoxy-D-glucose-forming)
   UDPglucose <-> H2O + UDP-4-dehydro-6-deoxy-D-glucose  (cytosol)
   Genes: WP_000438566.1 or ECMP0210172_RS01000

28. UDPglucoseNAD+ oxidoreductase, EC 1.1.1.22
   H2O + 2 NAD+ + UDPglucose <-> 3 H+ + 2 NADH + UDP-D-glucuronate  (cytosol)
   Genes: WP_001685122.1 or ECMP0210172_RS12515

29. 3-Dehydro-L-gulonate:NAD+ 2-oxidoreductase, EC 1.1.1.130
   3-dehydro-L-gulonate + NADP+ <-> (4R,5S)-4,5,6-trihydroxy-2,3-dioxohexanoate + H+ + NADPH  (cytosol)
   Genes: ECMP0210172_RS21320 or ECMP0210172_RS21320

30. 2,3 dioxo-L-gulonate reductase, EC 1.1.1.-
   (4R,5S)-4,5,6-trihydroxy-2,3-dioxohexanoate + H+ + NADH -> 3-dehydro-L-gulonate + NAD+  (cytosol)
   Genes: ECMP0210172_RS21320 or ECMP0210172_RS21320

Subsystem: Pentose and glucuronate interconversions